# Biosynthesis of cofactors - Microbulbifer sp. THAF38 (part 1 of 2)
KEGG pathway mict01240
Organism: Microbulbifer sp. THAF38 (Prokaryotes > Bacteria > other Gammaproteobacteria > Microbulbifer)
Derived from the reference map by orthology, which does not show that the pathway is active here.
Class: Pathway map

Heme biosynthesis, plants and bacteria, glutamate => heme (module M00121, complete in this genome):
Step 1: L-Glutamate => L-Glutamyl-tRNA(Glu). tRNA(Glu) + L-Glutamate + ATP <=> L-Glutamyl-tRNA(Glu) + Diphosphate + AMP (R05578, EC 6.1.1.17). Catalysed by glutamyl-tRNA synthetase: gltX (FIU95_04140).
Step 2: L-Glutamyl-tRNA(Glu) => (S)-4-Amino-5-oxopentanoate. L-Glutamyl-tRNA(Glu) + NADPH + H+ <=> (S)-4-Amino-5-oxopentanoate + tRNA(Glu) + NADP+ (R04109, EC 1.2.1.70). Catalysed by glutamyl-tRNA reductase: hemA (FIU95_15995).
Step 3: (S)-4-Amino-5-oxopentanoate => 5-Aminolevulinate. 5-Aminolevulinate <=> (S)-4-Amino-5-oxopentanoate (R02272, EC 5.4.3.8). Catalysed by glutamate-1-semialdehyde 2,1-aminomutase: hemL (FIU95_02160).
Step 4: 5-Aminolevulinate => Porphobilinogen. 2 5-Aminolevulinate <=> Porphobilinogen + 2 H2O (R00036, EC 4.2.1.24). Catalysed by porphobilinogen synthase: hemB (FIU95_02145).
Step 5: Porphobilinogen => Hydroxymethylbilane. 4 Porphobilinogen + H2O <=> Hydroxymethylbilane + 4 Ammonia (R00084, EC 2.5.1.61). Catalysed by hydroxymethylbilane synthase: hemC (FIU95_00995).
Step 6: Hydroxymethylbilane => Uroporphyrinogen III. Hydroxymethylbilane <=> Uroporphyrinogen III + H2O (R03165, EC 4.2.1.75). Catalysed by uroporphyrinogen-III synthase: hemD (FIU95_00990).
Step 7: Uroporphyrinogen III => Coproporphyrinogen III. Uroporphyrinogen III <=> Coproporphyrinogen III + 4 CO2 (R03197, EC 4.1.1.37). Catalysed by uroporphyrinogen decarboxylase: hemE (FIU95_01100).
Step 8: Coproporphyrinogen III => Protoporphyrinogen IX. Coproporphyrinogen III + Oxygen <=> Protoporphyrinogen IX + 2 CO2 + 2 H2O (R03220, EC 1.3.3.3). Catalysed by coproporphyrinogen III oxidase: hemF (FIU95_00155). Alternatively: Coproporphyrinogen III + 2 S-Adenosyl-L-methionine <=> Protoporphyrinogen IX + 2 CO2 + 2 L-Methionine + 2 5'-Deoxyadenosine (R06895, EC 1.3.98.3). Catalysed by oxygen-independent coproporphyrinogen III oxidase: hemN2 (FIU95_17855).
Step 9: Protoporphyrinogen IX => Protoporphyrin. Protoporphyrinogen IX + 3 Acceptor <=> Protoporphyrin + 3 Reduced acceptor (R12605, EC 1.3.99.-). Catalysed by protoporphyrinogen IX oxidase: FIU95_02170.
Step 10: Protoporphyrin => Heme. Protoporphyrin + Fe2+ <=> Heme + 2 H+ (R00310, EC 4.98.1.1). Catalysed by protoporphyrin/coproporphyrin ferrochelatase: hemH (FIU95_06755).

Ubiquinone biosynthesis, prokaryotes, chorismate (+ polyprenyl-PP) => ubiquinol (module M00117, complete in this genome):
Step 1: Chorismate <=> 4-Hydroxybenzoate. 4-Hydroxybenzoate + Pyruvate <=> Chorismate (R01302, EC 4.1.3.40). Catalysed by chorismate lyase: ubiC (FIU95_20740).
Step 2: 4-Hydroxybenzoate + all-trans-Polyprenyl diphosphate => 4-Hydroxy-3-polyprenylbenzoate. all-trans-Polyprenyl diphosphate + 4-Hydroxybenzoate <=> 4-Hydroxy-3-polyprenylbenzoate + Diphosphate (R05000, EC 2.5.1.39). Catalysed by 4-hydroxybenzoate polyprenyltransferase: ubiA (FIU95_20745).
Step 3: 4-Hydroxy-3-polyprenylbenzoate => 2-Polyprenylphenol. 2-Polyprenylphenol + CO2 <=> 4-Hydroxy-3-polyprenylbenzoate (R04985, EC 4.1.1.98). Catalysed by 4-hydroxy-3-polyprenylbenzoate decarboxylase: ubiD (FIU95_00950); flavin prenyltransferase: FIU95_16570.
Step 4: 2-Polyprenylphenol => 2-Polyprenyl-6-hydroxyphenol. 2-Polyprenylphenol + NADPH + H+ + Oxygen <=> 2-Polyprenyl-6-hydroxyphenol + NADP+ + H2O (R08768, EC 1.14.13.240). Catalysed by 2-polyprenylphenol 6-hydroxylase: ubiI2 (FIU95_19180).
Step 5: 2-Polyprenyl-6-hydroxyphenol => 2-Polyprenyl-6-methoxyphenol. 2-Polyprenyl-6-hydroxyphenol + S-Adenosyl-L-methionine <=> 2-Polyprenyl-6-methoxyphenol + S-Adenosyl-L-homocysteine (R08769, EC 2.1.1.222). Catalysed by 2-polyprenyl-6-hydroxyphenyl methylase / 3-demethylubiquinone-9 3-methyltransferase: ubiG (FIU95_07130).
Step 6: 2-Polyprenyl-6-methoxyphenol => 2-Methoxy-6-all-trans-polyprenyl-1,4-benzoquinol. 2-Polyprenyl-6-methoxyphenol + Oxygen <=> 2-Methoxy-6-all-trans-polyprenyl-1,4-benzoquinol + H2O (R12658, EC 1.14.13.-). Catalysed by 2-octaprenyl-6-methoxyphenol hydroxylase: ubiH (FIU95_19185).
Step 7: 2-Methoxy-6-all-trans-polyprenyl-1,4-benzoquinol => 5-Methoxy-2-methyl-3-(all-trans-polyprenyl)benzene-1,4-diol. S-Adenosyl-L-methionine + 2-Methoxy-6-all-trans-polyprenyl-1,4-benzoquinol <=> S-Adenosyl-L-homocysteine + 5-Methoxy-2-methyl-3-(all-trans-polyprenyl)benzene-1,4-diol (R09737, EC 2.1.1.201). Catalysed by demethylmenaquinone methyltransferase / 2-methoxy-6-polyprenyl-1,4-benzoquinol methylase: ubiE3 (FIU95_20410).
Step 8: 5-Methoxy-2-methyl-3-(all-trans-polyprenyl)benzene-1,4-diol => 3-Demethylubiquinol. 5-Methoxy-2-methyl-3-(all-trans-polyprenyl)benzene-1,4-diol + Reduced acceptor + Oxygen <=> 3-Demethylubiquinol + Acceptor + H2O (R12067, EC 1.14.99.60). Catalysed by 3-demethoxyubiquinol 3-hydroxylase: coq7 (FIU95_02060).
Step 9: 3-Demethylubiquinol => Ubiquinol. S-Adenosyl-L-methionine + 3-Demethylubiquinol <=> S-Adenosyl-L-homocysteine + Ubiquinol (R12657, EC 2.1.1.64). Catalysed by 2-polyprenyl-6-hydroxyphenyl methylase / 3-demethylubiquinone-9 3-methyltransferase: ubiG.

Siroheme biosynthesis, glutamyl-tRNA => siroheme (module M00846, complete in this genome):
Step 1: L-Glutamyl-tRNA(Glu) => (S)-4-Amino-5-oxopentanoate. Reaction R04109 (hemA), as in step 2 of module M00121.
Step 2: (S)-4-Amino-5-oxopentanoate => 5-Aminolevulinate. Reaction R02272 (hemL), as in step 3 of module M00121.
Step 3: 5-Aminolevulinate => Porphobilinogen. Reaction R00036 (hemB), as in step 4 of module M00121.
Step 4: Porphobilinogen => Hydroxymethylbilane. Reaction R00084 (hemC), as in step 5 of module M00121.
Step 5: Hydroxymethylbilane => Uroporphyrinogen III. Reaction R03165 (hemD), as in step 6 of module M00121.
Step 6: Uroporphyrinogen III => Precorrin 2. 2 S-Adenosyl-L-methionine + Uroporphyrinogen III <=> 2 S-Adenosyl-L-homocysteine + Precorrin 2 (R03194, EC 2.1.1.107). Catalysed by uroporphyrin-III C-methyltransferase / precorrin-2 dehydrogenase / sirohydrochlorin ferrochelatase: cysG (FIU95_09360); uroporphyrin-III C-methyltransferase: hemX (FIU95_00985).
Step 7: Precorrin 2 => Sirohydrochlorin. Precorrin 2 + NAD+ <=> Sirohydrochlorin + NADH + H+ (R03947, EC 1.3.1.76). Catalysed by uroporphyrin-III C-methyltransferase / precorrin-2 dehydrogenase / sirohydrochlorin ferrochelatase: cysG.
Step 8: Sirohydrochlorin => Siroheme. Siroheme + 2 H+ <=> Fe2+ + Sirohydrochlorin (R02864, EC 4.99.1.4). Catalysed by uroporphyrin-III C-methyltransferase / precorrin-2 dehydrogenase / sirohydrochlorin ferrochelatase: cysG.

Tetrahydrofolate biosynthesis, GTP => THF (module M00126, complete in this genome):
Step 1: GTP => Formamidopyrimidine nucleoside triphosphate. GTP + H2O <=> Formamidopyrimidine nucleoside triphosphate (R00428, EC 3.5.4.16). Catalysed by GTP cyclohydrolase IA: folE (FIU95_15025).
Step 2: Formamidopyrimidine nucleoside triphosphate => 2,5-Diaminopyrimidine nucleoside triphosphate. Formamidopyrimidine nucleoside triphosphate + H2O <=> 2,5-Diaminopyrimidine nucleoside triphosphate + Formate (R05046, EC 3.5.4.16). Catalysed by GTP cyclohydrolase IA: folE.
Step 3: 2,5-Diaminopyrimidine nucleoside triphosphate <=> 2,5-Diamino-6-(5'-triphosphoryl-3',4'-trihydroxy-2'-oxopentyl)-amino-4-oxopyrimidine (R05048, EC 3.5.4.16). Catalysed by GTP cyclohydrolase IA: folE.
Step 4: 2,5-Diamino-6-(5'-triphosphoryl-3',4'-trihydroxy-2'-oxopentyl)-amino-4-oxopyrimidine => 7,8-Dihydroneopterin 3'-triphosphate. 7,8-Dihydroneopterin 3'-triphosphate + H2O <=> 2,5-Diamino-6-(5'-triphosphoryl-3',4'-trihydroxy-2'-oxopentyl)-amino-4-oxopyrimidine (R04639, EC 3.5.4.16). Catalysed by GTP cyclohydrolase IA: folE.
Step 5: 7,8-Dihydroneopterin 3'-triphosphate => Dihydroneopterin phosphate. Reaction R04638. No gene is listed for this step.
Step 6: Dihydroneopterin phosphate => 7,8-Dihydroneopterin. Reaction R04621. No gene is listed for this step.
  Alternative to steps 5-6: 7,8-Dihydroneopterin 3'-triphosphate => 7,8-Dihydroneopterin. 7,8-Dihydroneopterin 3'-triphosphate + 3 H2O <=> 7,8-Dihydroneopterin + 3 Orthophosphate (R04620, EC 3.1.3.1). Catalysed by alkaline phosphatase: phoA1 (FIU95_20420), phoA2 (FIU95_20425); alkaline phosphatase D: pld (FIU95_01560), phoD1 (FIU95_09605), phoD2 (FIU95_14150).
Step 7: 7,8-Dihydroneopterin => 6-(Hydroxymethyl)-7,8-dihydropterin. 7,8-Dihydroneopterin <=> Glycolaldehyde + 6-(Hydroxymethyl)-7,8-dihydropterin (R03504, EC 4.1.2.25). Catalysed by 7,8-dihydroneopterin aldolase/epimerase/oxygenase: folB (FIU95_01915).
Step 8: 6-(Hydroxymethyl)-7,8-dihydropterin => 6-Hydroxymethyl-7,8-dihydropterin diphosphate. ATP + 6-(Hydroxymethyl)-7,8-dihydropterin <=> AMP + 6-Hydroxymethyl-7,8-dihydropterin diphosphate (R03503, EC 2.7.6.3). Catalysed by 2-amino-4-hydroxy-6-hydroxymethyldihydropteridine diphosphokinase: sulD (FIU95_01920), folK (FIU95_16740).
Step 9: From the product of step 7: 6-(Hydroxymethyl)-7,8-dihydropterin => Dihydropteroate. 6-(Hydroxymethyl)-7,8-dihydropterin + 4-Aminobenzoate <=> Dihydropteroate + H2O (R03066, EC 2.5.1.15). Catalysed by dihydropteroate synthase: folP (FIU95_17000).
Step 10: From the product of step 8: 6-Hydroxymethyl-7,8-dihydropterin diphosphate => Dihydropteroate. 6-Hydroxymethyl-7,8-dihydropterin diphosphate + 4-Aminobenzoate <=> Diphosphate + Dihydropteroate (R03067, EC 2.5.1.15). Catalysed by dihydropteroate synthase: folP.
Step 11: Dihydropteroate => Dihydrofolate. ATP + Dihydropteroate + L-Glutamate <=> ADP + Orthophosphate + Dihydrofolate (R02237, EC 6.3.2.12, 6.3.2.17). Catalysed by dihydrofolate synthase / folylpolyglutamate synthase: folC (FIU95_14565).
Step 12: Dihydrofolate <=> Tetrahydrofolate. Tetrahydrofolate + NAD+ <=> Dihydrofolate + NADH + H+ (R00936, EC 1.5.1.3). Catalysed by dihydrofolate reductase: dhfrIII (FIU95_19095). Alternatively: Tetrahydrofolate + NADP+ <=> Dihydrofolate + NADPH + H+ (R00939, EC 1.5.1.3). Catalysed by dihydrofolate reductase: dhfrIII.

Pyridoxal phosphate biosynthesis, erythrose-4P => pyridoxal-P (module M00124, complete in this genome):
Step 1: D-Erythrose 4-phosphate <=> 4-Phospho-D-erythronate. D-Erythrose 4-phosphate + NAD+ + H2O <=> 4-Phospho-D-erythronate + NADH + H+ (R01825, EC 1.2.1.72). Catalysed by D-erythrose 4-phosphate dehydrogenase: epd (FIU95_20345).
Step 2: 4-Phospho-D-erythronate <=> 2-Oxo-3-hydroxy-4-phosphobutanoate. 4-Phospho-D-erythronate + NAD+ <=> 2-Oxo-3-hydroxy-4-phosphobutanoate + NADH + H+ (R04210, EC 1.1.1.290). Catalysed by erythronate-4-phosphate dehydrogenase: pdxB (FIU95_13890).
Step 3: 2-Oxo-3-hydroxy-4-phosphobutanoate <=> O-Phospho-4-hydroxy-L-threonine. O-Phospho-4-hydroxy-L-threonine + 2-Oxoglutarate <=> 2-Oxo-3-hydroxy-4-phosphobutanoate + L-Glutamate (R05085, EC 2.6.1.52). Catalysed by phosphoserine aminotransferase: serC (FIU95_07145).
Step 4: O-Phospho-4-hydroxy-L-threonine => 2-Amino-3-oxo-4-phosphonooxybutyrate. O-Phospho-4-hydroxy-L-threonine + NAD+ <=> 2-Amino-3-oxo-4-phosphonooxybutyrate + NADH + H+ (R05681, EC 1.1.1.262). Catalysed by 4-hydroxythreonine-4-phosphate dehydrogenase: pdxA1 (FIU95_01995).
Step 5: 2-Amino-3-oxo-4-phosphonooxybutyrate => 3-Amino-2-oxopropyl phosphate. 2-Amino-3-oxo-4-phosphonooxybutyrate <=> 3-Amino-2-oxopropyl phosphate + CO2 (R07406, EC 1.1.1.262). Catalysed by 4-hydroxythreonine-4-phosphate dehydrogenase: pdxA1.
Step 6: 3-Amino-2-oxopropyl phosphate => Pyridoxine phosphate. 3-Amino-2-oxopropyl phosphate + 1-Deoxy-D-xylulose 5-phosphate <=> Pyridoxine phosphate + Orthophosphate + 2 H2O (R05838, EC 2.6.99.2). Catalysed by pyridoxine 5-phosphate synthase: pdxJ (FIU95_06185).
Step 7: Pyridoxine phosphate => Pyridoxal phosphate. Pyridoxine phosphate + Oxygen <=> Hydrogen peroxide + Pyridoxal phosphate (R00278, EC 1.4.3.5). Catalysed by pyridoxamine 5'-phosphate oxidase: pdxH (FIU95_14290).

Pyrimidine ribonucleotide biosynthesis, UMP => UDP/UTP,CDP/CTP (module M00052, complete in this genome):
Step 1: UMP <=> UDP. ATP + UMP <=> ADP + UDP (R00158, EC 2.7.4.22). Catalysed by uridylate kinase: pyrH (FIU95_06325).
Step 2: UDP <=> UTP. ATP + UDP <=> ADP + UTP (R00156, EC 2.7.4.6). Catalysed by nucleoside-diphosphate kinase: ndk (FIU95_04670).
Step 3: UTP => CTP. ATP + UTP + Ammonia <=> ADP + Orthophosphate + CTP (R00571, EC 6.3.4.2). Catalysed by CTP synthase: pyrG (FIU95_14900). Alternatively: ATP + UTP + L-Glutamine + H2O <=> ADP + Orthophosphate + CTP + L-Glutamate (R00573, EC 6.3.4.2). Catalysed by CTP synthase: pyrG.
Step 4: CTP <=> CDP. ATP + CDP <=> ADP + CTP (R00570, EC 2.7.4.6). Catalysed by nucleoside-diphosphate kinase: ndk.

NAD biosynthesis, aspartate => quinolinate => NAD (module M00115, complete in this genome):
Step 1: L-Aspartate => Iminoaspartate. L-Aspartate + Oxygen <=> Iminoaspartate + Hydrogen peroxide (R00481, EC 1.4.3.16). Catalysed by L-aspartate oxidase: nadB (FIU95_06655).
Step 2: Iminoaspartate => Quinolinate. Quinolinate + 2 H2O + Orthophosphate <=> Iminoaspartate + Glycerone phosphate (R04292, EC 2.5.1.72). Catalysed by quinolinate synthase: nadA (FIU95_03710).
Step 3: Quinolinate => Nicotinate D-ribonucleotide. Nicotinate D-ribonucleotide + Diphosphate + CO2 <=> Quinolinate + 5-Phospho-alpha-D-ribose 1-diphosphate (R03348, EC 2.4.2.19). Catalysed by nicotinate-nucleotide pyrophosphorylase (carboxylating): nadC (FIU95_05420).
Step 4: Nicotinate D-ribonucleotide => Deamino-NAD+. ATP + Nicotinate D-ribonucleotide <=> Diphosphate + Deamino-NAD+ (R03005, EC 2.7.7.18). Catalysed by nicotinate-nucleotide adenylyltransferase: nadD (FIU95_16505).
Step 5: Deamino-NAD+ => NAD+. ATP + Deamino-NAD+ + L-Glutamine + H2O <=> AMP + Diphosphate + NAD+ + L-Glutamate (R00257, EC 6.3.5.1). Catalysed by NAD+ synthase (glutamine-hydrolysing): nadE (FIU95_02725).

Pantothenate biosynthesis, valine/L-aspartate => pantothenate (module M00119, complete in this genome):
Step 1: L-Valine <=> 3-Methyl-2-oxobutanoic acid. L-Valine + 2-Oxoglutarate <=> 3-Methyl-2-oxobutanoic acid + L-Glutamate (R01214, EC 2.6.1.42). Catalysed by branched-chain amino acid aminotransferase: ilvE1 (FIU95_03350), ilvE2 (FIU95_19010).
Step 2: 3-Methyl-2-oxobutanoic acid => 2-Dehydropantoate. 5,10-Methylenetetrahydrofolate + 3-Methyl-2-oxobutanoic acid + H2O <=> Tetrahydrofolate + 2-Dehydropantoate (R01226, EC 2.1.2.11). Catalysed by 3-methyl-2-oxobutanoate hydroxymethyltransferase: panB (FIU95_16750).
Step 3: 2-Dehydropantoate => (R)-Pantoate. (R)-Pantoate + NADP+ <=> 2-Dehydropantoate + NADPH + H+ (R02472, EC 1.1.1.169). Catalysed by 2-dehydropantoate 2-reductase: panE (FIU95_05520).
Step 4: New starting compound: L-Aspartate => beta-Alanine. L-Aspartate <=> beta-Alanine + CO2 (R00489, EC 4.1.1.11). Catalysed by aspartate 1-decarboxylase: panD (FIU95_01465).
Step 5: (R)-Pantoate + beta-Alanine => Pantothenate. ATP + (R)-Pantoate + beta-Alanine <=> AMP + Diphosphate + Pantothenate (R02473, EC 6.3.2.1). Catalysed by pantoate--beta-alanine ligase: panC (FIU95_01460).

Coenzyme A biosynthesis, pantothenate => CoA (module M00120, complete in this genome):
Step 1: Pantothenate => D-4'-Phosphopantothenate. ATP + Pantothenate <=> ADP + D-4'-Phosphopantothenate (R03018, EC 2.7.1.33). Catalysed by type III pantothenate kinase: coaX (FIU95_02270).
Step 2: D-4'-Phosphopantothenate => (R)-4'-Phosphopantothenoyl-L-cysteine. CTP + D-4'-Phosphopantothenate + L-Cysteine <=> CMP + Diphosphate + (R)-4'-Phosphopantothenoyl-L-cysteine (R04231, EC 6.3.2.5). Catalysed by phosphopantothenoylcysteine decarboxylase / phosphopantothenate---cysteine ligase: coaBC (FIU95_20630).
Step 3: (R)-4'-Phosphopantothenoyl-L-cysteine => Pantetheine 4'-phosphate. (R)-4'-Phosphopantothenoyl-L-cysteine <=> Pantetheine 4'-phosphate + CO2 (R03269, EC 4.1.1.36). Catalysed by phosphopantothenoylcysteine decarboxylase / phosphopantothenate---cysteine ligase: coaBC.
Step 4: Pantetheine 4'-phosphate => Dephospho-CoA. ATP + Pantetheine 4'-phosphate <=> Diphosphate + Dephospho-CoA (R03035, EC 2.7.7.3). Catalysed by pantetheine-phosphate adenylyltransferase: coaD (FIU95_20580).
Step 5: Dephospho-CoA => CoA. ATP + Dephospho-CoA <=> ADP + CoA (R00130, EC 2.7.1.24). Catalysed by dephospho-CoA kinase: coaE (FIU95_15505).

Biotin biosynthesis, pimeloyl-ACP/CoA => biotin (module M00123, complete in this genome):
Step 1: Pimeloyl-[acyl-carrier protein] => 8-Amino-7-oxononanoate. Pimeloyl-[acyl-carrier protein] + L-Alanine <=> 8-Amino-7-oxononanoate + Acyl-carrier protein + CO2 (R10124, EC 2.3.1.47). Catalysed by 8-amino-7-oxononanoate synthase: bioF (FIU95_01710).
Step 2: New starting compound: Pimeloyl-CoA => 8-Amino-7-oxononanoate. Pimeloyl-CoA + L-Alanine <=> 8-Amino-7-oxononanoate + CoA + CO2 (R03210, EC 2.3.1.47). Catalysed by 8-amino-7-oxononanoate synthase: bioF.
Step 3: 8-Amino-7-oxononanoate => 7,8-Diaminononanoate. S-Adenosyl-L-methionine + 8-Amino-7-oxononanoate <=> S-Adenosyl-4-methylthio-2-oxobutanoate + 7,8-Diaminononanoate (R03231, EC 2.6.1.62). Catalysed by adenosylmethionine---8-amino-7-oxononanoate aminotransferase: bioA (FIU95_05625).
Step 4: 7,8-Diaminononanoate => Dethiobiotin. ATP + 7,8-Diaminononanoate + CO2 <=> ADP + Orthophosphate + Dethiobiotin (R03182, EC 6.3.3.3). Catalysed by dethiobiotin synthetase: bioD1 (FIU95_01725).
Step 5: Dethiobiotin => Biotin. Dethiobiotin + Sulfur donor + 2 S-Adenosyl-L-methionine + 2 e- + 2 H+ <=> Biotin + 2 L-Methionine + 2 5'-Deoxyadenosine (R01078, EC 2.8.1.6). Catalysed by biotin synthase: bioB (FIU95_01705).

Molybdenum cofactor biosynthesis, GTP => molybdenum cofactor (module M00880, complete in this genome):
Step 1: GTP => (8S)-3',8-Cyclo-7,8-dihydroguanosine 5'-triphosphate. GTP + S-Adenosyl-L-methionine + Reduced acceptor <=> (8S)-3',8-Cyclo-7,8-dihydroguanosine 5'-triphosphate + 5'-Deoxyadenosine + L-Methionine + Acceptor (R09394, EC 4.1.99.22). Catalysed by GTP 3',8-cyclase: moaA (FIU95_00660).
Step 2: (8S)-3',8-Cyclo-7,8-dihydroguanosine 5'-triphosphate => Precursor Z. (8S)-3',8-Cyclo-7,8-dihydroguanosine 5'-triphosphate + H2O <=> Precursor Z + Diphosphate (R11372, EC 4.6.1.17). Catalysed by cyclic pyranopterin monophosphate synthase: moaC (FIU95_00675).
Step 3: Precursor Z => Molybdopterin. Precursor Z + 2 Thiocarboxy-[sulfur-carrier protein] <=> Molybdopterin + 2 Sulfur-carrier protein (R09395, EC 2.8.1.12). Catalysed by molybdopterin synthase catalytic subunit: moaE (FIU95_00685).
Step 4: Molybdopterin => Adenylated molybdopterin. ATP + Molybdopterin <=> Diphosphate + Adenylated molybdopterin (R09726, EC 2.7.7.75). Catalysed by molybdopterin adenylyltransferase: moaB (FIU95_00670).
Step 5: Adenylated molybdopterin => Molybdoenzyme molybdenum cofactor. Adenylated molybdopterin + Molybdate <=> Molybdoenzyme molybdenum cofactor + AMP + H2O (R09735, EC 2.10.1.1). Catalysed by molybdopterin molybdotransferase: moeA (FIU95_00715).

Adenine ribonucleotide biosynthesis, IMP => ADP,ATP (module M00049, complete in this genome):
Step 1: IMP => N6-(1,2-Dicarboxyethyl)-AMP. GTP + IMP + L-Aspartate <=> GDP + Orthophosphate + N6-(1,2-Dicarboxyethyl)-AMP (R01135, EC 6.3.4.4). Catalysed by adenylosuccinate synthase: purA (FIU95_01185).
Step 2: N6-(1,2-Dicarboxyethyl)-AMP => AMP. N6-(1,2-Dicarboxyethyl)-AMP <=> Fumarate + AMP (R01083, EC 4.3.2.2). Catalysed by adenylosuccinate lyase: purB (FIU95_09270).
Step 3: AMP => ADP. ATP + AMP <=> 2 ADP (R00127, EC 2.7.4.3). Catalysed by adenylate kinase: adk (FIU95_06750).
Step 4: ADP => ATP. ATP + NDP <=> ADP + Nucleoside triphosphate (R00331, EC 2.7.4.6). Catalysed by nucleoside-diphosphate kinase: ndk.

Lipoic acid biosynthesis, plants and bacteria, octanoyl-ACP => dihydrolipoyl-E2/H (module M00881, complete in this genome):
Step 1: Octanoyl-[acp] => [Lipoyl-carrier protein E2]-N6-octanoyl-L-lysine. Octanoyl-[acp] + Lipoyl-carrier protein E2 <=> [Lipoyl-carrier protein E2]-N6-octanoyl-L-lysine + Acyl-carrier protein (R12427, EC 2.3.1.181). Catalysed by lipoyl(octanoyl) transferase: lipB (FIU95_16460).
Step 2: [Lipoyl-carrier protein E2]-N6-octanoyl-L-lysine => Enzyme N6-(dihydrolipoyl)lysine. [Lipoyl-carrier protein E2]-N6-octanoyl-L-lysine + [Fe-S] cluster scaffold protein carrying a [4Fe-4S]2+ cluster + 2 S-Adenosyl-L-methionine + 2 Reduced [2Fe-2S] ferredoxin + 8 H+ <=> Enzyme N6-(dihydrolipoyl)lysine + [Fe-S] cluster scaffold protein + 2 Hydrogen sulfide + 4 Fe2+ + 2 L-Methionine + 2 5'-Deoxyadenosine + 2 Oxidized [2Fe-2S] ferredoxin (R12423, EC 2.8.1.8). Catalysed by lipoyl synthase: lipA (FIU95_16455).
Step 3: From the substrate of step 1: Octanoyl-[acp] => [Glycine cleavage system H]-N6-octanoyl-L-lysine. Octanoyl-[acp] + Glycine cleavage system H <=> [Glycine cleavage system H]-N6-octanoyl-L-lysine + Acyl-carrier protein (R12428, EC 2.3.1.181). Catalysed by lipoyl(octanoyl) transferase: lipB.
